One subsystem of ecoli (jotech/gapseq), a genome-scale metabolic model of an organism or community that the file does not name: 8 reactions and 9 genes.

- NAD + 3-Dehydro-L-gulonate <-> H+ + NADH + 2,3-Dioxo-L-gulonate in the cytosol. 3-Dehydro-L-gulonate:NAD+ 2-oxidoreductase (EC 1.1.1.130), encoded by NP_418032.1.
- NADP + 3-Dehydro-L-gulonate <-> H+ + NADPH + 2,3-Dioxo-L-gulonate in the cytosol. 3-Dehydro-L-gulonate:NADP+ 2-oxidoreductase (EC 1.1.1.130), encoded by NP_418032.1.
- 2 H+ + 2 Ascorbate radical -> L-Ascorbate + Dehydroascorbate in the cytosol. rxn02280 (EC 1.11.1.11), no gene assigned.
- H2O2 + L-Ascorbate -> 2 H2O + Dehydroascorbate in the cytosol. L-Ascorbate:hydrogen-peroxide oxidoreductase (EC 1.11.1.11), no gene assigned.
- L-ribulose-5-phosphate <-> L-Xylulose 5-phosphate in the cytosol. L-ribulose-5-phosphate 3-epimerase (EC 5.1.3.22), encoded by NP_418039.2 or NP_418618.1.
- L-ribulose-5-phosphate <-> D-Xylulose5-phosphate in the cytosol. L-ribulose-5-phosphate 4-epimerase (EC 5.1.3.4), encoded by NP_414603.1 or NP_418040.1 or NP_418619.1.
- ATP + 3-Dehydro-L-gulonate -> H+ + ADP + 3-keto-L-gulonate-6-phosphate in the cytosol. ATP:3-dehydro-L-gulonate 6-phosphotransferase (EC 2.7.1.53), encoded by NP_418037.1.
- H+ + 3-keto-L-gulonate-6-phosphate -> CO2 + L-Xylulose 5-phosphate in the cytosol. 3-dehydro-L-gulonate-6-phosphate carboxy-lyase (EC 4.1.1.85), encoded by NP_418038.1 or NP_418617.1.

Subsystem: L-ascorbate degradation II (bacterial, aerobic)